Pathway: Biosynthesis of amino acids - Ornithinimicrobium pratense
KEGG pathway serw01230
Organism: Ornithinimicrobium pratense (Prokaryotes > Bacteria > Actinomycetota > Ornithinimicrobium)
Derived from the reference map by orthology, which does not show that the pathway is active here.
Class: Pathway map

Valine/isoleucine biosynthesis, pyruvate => valine / 2-oxobutanoate => isoleucine (module M00019, complete in this genome)
(1) Pyruvate => (S)-2-Acetolactate. (S)-2-Acetolactate + CO2 <=> 2 Pyruvate (R00226, EC 2.2.1.6). Catalysed by acetolactate synthase I/II/III large subunit: FY030_13680; acetolactate synthase I/III small subunit: ilvN (FY030_13675).
(2) (S)-2-Acetolactate <=> 3-Hydroxy-3-methyl-2-oxobutanoic acid (R05071, EC 1.1.1.86). Catalysed by ketol-acid reductoisomerase: FY030_03265, ilvC (FY030_13670).
(3) 3-Hydroxy-3-methyl-2-oxobutanoic acid => (R)-2,3-Dihydroxy-3-methylbutanoate. (R)-2,3-Dihydroxy-3-methylbutanoate + NADP+ <=> 3-Hydroxy-3-methyl-2-oxobutanoic acid + NADPH + H+ (R04440, EC 1.1.1.86). Catalysed by ketol-acid reductoisomerase: FY030_03265, ilvC.
Alternative to steps 2-3: (S)-2-Acetolactate => (R)-2,3-Dihydroxy-3-methylbutanoate. (R)-2,3-Dihydroxy-3-methylbutanoate + NADP+ <=> (S)-2-Acetolactate + NADPH + H+ (R04439, EC 1.1.1.86). Catalysed by ketol-acid reductoisomerase: FY030_03265, ilvC.
(4) (R)-2,3-Dihydroxy-3-methylbutanoate => 3-Methyl-2-oxobutanoic acid. (R)-2,3-Dihydroxy-3-methylbutanoate <=> 3-Methyl-2-oxobutanoic acid + H2O (R04441, EC 4.2.1.9). Catalysed by dihydroxy-acid dehydratase: ilvD (FY030_13665).
(5) 3-Methyl-2-oxobutanoic acid <=> L-Valine. L-Valine + 2-Oxoglutarate <=> 3-Methyl-2-oxobutanoic acid + L-Glutamate (R01214, EC 2.6.1.42). Catalysed by branched-chain amino acid aminotransferase: FY030_03270, FY030_07245.
(6) New starting compound: 2-Oxobutanoate => (S)-2-Aceto-2-hydroxybutanoate. Pyruvate + 2-Oxobutanoate <=> (S)-2-Aceto-2-hydroxybutanoate + CO2 (R08648, EC 2.2.1.6). Catalysed by acetolactate synthase I/II/III large subunit: FY030_13680; acetolactate synthase I/III small subunit: ilvN.
(7) (S)-2-Aceto-2-hydroxybutanoate <=> (R)-3-Hydroxy-3-methyl-2-oxopentanoate (R05069, EC 1.1.1.86). Catalysed by ketol-acid reductoisomerase: FY030_03265, ilvC.
(8) (R)-3-Hydroxy-3-methyl-2-oxopentanoate => (R)-2,3-Dihydroxy-3-methylpentanoate. (R)-2,3-Dihydroxy-3-methylpentanoate + NADP+ <=> (R)-3-Hydroxy-3-methyl-2-oxopentanoate + NADPH + H+ (R05068, EC 1.1.1.86). Catalysed by ketol-acid reductoisomerase: FY030_03265, ilvC.
(9) (R)-2,3-Dihydroxy-3-methylpentanoate => (S)-3-Methyl-2-oxopentanoic acid. (R)-2,3-Dihydroxy-3-methylpentanoate <=> (S)-3-Methyl-2-oxopentanoic acid + H2O (R05070, EC 4.2.1.9). Catalysed by dihydroxy-acid dehydratase: ilvD.
(10) (S)-3-Methyl-2-oxopentanoic acid <=> L-Isoleucine. L-Isoleucine + 2-Oxoglutarate <=> (S)-3-Methyl-2-oxopentanoic acid + L-Glutamate (R02199, EC 2.6.1.42). Catalysed by branched-chain amino acid aminotransferase: FY030_03270, FY030_07245.

Histidine biosynthesis, PRPP => histidine (module M00026, complete in this genome)
(1) 5-Phospho-alpha-D-ribose 1-diphosphate => 1-(5-Phospho-D-ribosyl)-ATP. 1-(5-Phospho-D-ribosyl)-ATP + Diphosphate <=> ATP + 5-Phospho-alpha-D-ribose 1-diphosphate (R01071, EC 2.4.2.17). Catalysed by ATP phosphoribosyltransferase: FY030_07435.
(2) 1-(5-Phospho-D-ribosyl)-ATP => Phosphoribosyl-AMP. 1-(5-Phospho-D-ribosyl)-ATP + H2O <=> Phosphoribosyl-AMP + Diphosphate (R04035, EC 3.6.1.31). Catalysed by phosphoribosyl-AMP cyclohydrolase / phosphoribosyl-ATP pyrophosphohydrolase: FY030_07470.
(3) Phosphoribosyl-AMP => 5-(5-Phospho-D-ribosylaminoformimino)-1-(5-phosphoribosyl)-imidazole-4-carboxamide. Phosphoribosyl-AMP + H2O <=> 5-(5-Phospho-D-ribosylaminoformimino)-1-(5-phosphoribosyl)-imidazole-4-carboxamide (R04037, EC 3.5.4.19). Catalysed by phosphoribosyl-AMP cyclohydrolase / phosphoribosyl-ATP pyrophosphohydrolase: FY030_07470.
(4) 5-(5-Phospho-D-ribosylaminoformimino)-1-(5-phosphoribosyl)-imidazole-4-carboxamide <=> N-(5'-Phospho-D-1'-ribulosylformimino)-5-amino-1-(5''-phospho-D-ribosyl)-4-imidazolecarboxamide (R04640, EC 5.3.1.16). Catalysed by phosphoribosylformimino-5-aminoimidazole carboxamide ribotide isomerase: hisA (FY030_07460); phosphoribosyl isomerase A: FY030_09020.
(5) N-(5'-Phospho-D-1'-ribulosylformimino)-5-amino-1-(5''-phospho-D-ribosyl)-4-imidazolecarboxamide => D-erythro-1-(Imidazol-4-yl)glycerol 3-phosphate. N-(5'-Phospho-D-1'-ribulosylformimino)-5-amino-1-(5''-phospho-D-ribosyl)-4-imidazolecarboxamide + L-Glutamine <=> D-erythro-1-(Imidazol-4-yl)glycerol 3-phosphate + 1-(5'-Phosphoribosyl)-5-amino-4-imidazolecarboxamide + L-Glutamate (R04558, EC 4.3.2.10). Catalysed by imidazole glycerol-phosphate synthase subunit HisF: hisF (FY030_07465); imidazole glycerol-phosphate synthase subunit HisH: hisH (FY030_07455).
(6) D-erythro-1-(Imidazol-4-yl)glycerol 3-phosphate => 3-(Imidazol-4-yl)-2-oxopropyl phosphate. D-erythro-1-(Imidazol-4-yl)glycerol 3-phosphate <=> 3-(Imidazol-4-yl)-2-oxopropyl phosphate + H2O (R03457, EC 4.2.1.19). Catalysed by imidazoleglycerol-phosphate dehydratase / histidinol-phosphatase: hisB (FY030_07450).
(7) 3-(Imidazol-4-yl)-2-oxopropyl phosphate => L-Histidinol phosphate. L-Histidinol phosphate + 2-Oxoglutarate <=> 3-(Imidazol-4-yl)-2-oxopropyl phosphate + L-Glutamate (R03243, EC 2.6.1.9). Catalysed by histidinol-phosphate aminotransferase: hisC (FY030_07445), hisC (FY030_14160).
(8) L-Histidinol phosphate => L-Histidinol. L-Histidinol phosphate + H2O <=> L-Histidinol + Orthophosphate (R03013, EC 3.1.3.15). Catalysed by imidazoleglycerol-phosphate dehydratase / histidinol-phosphatase: hisB; histidinol-phosphatase: FY030_10990.
(9) L-Histidinol => L-Histidinal. L-Histidinol + NAD+ <=> L-Histidinal + NADH + H+ (R03012, EC 1.1.1.23). Catalysed by histidinol dehydrogenase: hisD (FY030_07440).
(10) L-Histidinal => L-Histidine. L-Histidinal + H2O + NAD+ <=> L-Histidine + NADH + H+ (R01163, EC 1.1.1.23). Catalysed by histidinol dehydrogenase: hisD.

Glycolysis, core module involving three-carbon compounds (module M00002, complete in this genome)
(1) Glycerone phosphate <=> D-Glyceraldehyde 3-phosphate. D-Glyceraldehyde 3-phosphate <=> Glycerone phosphate (R01015, EC 5.3.1.1). Catalysed by triosephosphate isomerase (TIM): FY030_08475.
(2) D-Glyceraldehyde 3-phosphate <=> 3-Phospho-D-glyceroyl phosphate. D-Glyceraldehyde 3-phosphate + Orthophosphate + NAD+ <=> 3-Phospho-D-glyceroyl phosphate + NADH + H+ (R01061, EC 1.2.1.12). Catalysed by glyceraldehyde 3-phosphate dehydrogenase (phosphorylating): gap (FY030_08485).
(3) 3-Phospho-D-glyceroyl phosphate <=> 3-Phospho-D-glycerate. ATP + 3-Phospho-D-glycerate <=> ADP + 3-Phospho-D-glyceroyl phosphate (R01512, EC 2.7.2.3). Catalysed by phosphoglycerate kinase: FY030_08480.
(4) 3-Phospho-D-glycerate <=> 2-Phospho-D-glycerate. 2-Phospho-D-glycerate <=> 3-Phospho-D-glycerate (R01518, EC 5.4.2.11). Catalysed by 2,3-bisphosphoglycerate-dependent phosphoglycerate mutase: FY030_13250.
(5) 2-Phospho-D-glycerate <=> Phosphoenolpyruvate. 2-Phospho-D-glycerate <=> Phosphoenolpyruvate + H2O (R00658, EC 4.2.1.11). Catalysed by enolase 1/2/3: FY030_02535.
(6) Phosphoenolpyruvate => Pyruvate. ATP + Pyruvate <=> ADP + Phosphoenolpyruvate (R00200, EC 2.7.1.40). Catalysed by pyruvate kinase: pyk (FY030_08610).

Pentose phosphate pathway, non-oxidative phase, fructose-6P => ribose-5P (module M00007, complete in this genome)
(1) D-Fructose 6-phosphate + D-Glyceraldehyde 3-phosphate <=> D-Erythrose 4-phosphate + D-Xylulose 5-phosphate (R01067, EC 2.2.1.1). Catalysed by transketolase: FY030_08440.
(2) D-Erythrose 4-phosphate + D-Fructose 6-phosphate <=> Sedoheptulose 7-phosphate + D-Glyceraldehyde 3-phosphate. Sedoheptulose 7-phosphate + D-Glyceraldehyde 3-phosphate <=> D-Erythrose 4-phosphate + D-Fructose 6-phosphate (R08575, EC 2.2.1.2). Catalysed by transaldolase: tal (FY030_08445).
(3) Sedoheptulose 7-phosphate + D-Glyceraldehyde 3-phosphate <=> D-Ribose 5-phosphate + D-Xylulose 5-phosphate (R01641, EC 2.2.1.1). Catalysed by transketolase: FY030_08440.
(4) D-Xylulose 5-phosphate <=> D-Ribulose 5-phosphate. D-Ribulose 5-phosphate <=> D-Xylulose 5-phosphate (R01529, EC 5.1.3.1). Catalysed by ribulose-phosphate 3-epimerase: rpe (FY030_08670).
(5) D-Ribulose 5-phosphate <=> D-Ribose 5-phosphate. D-Ribose 5-phosphate <=> D-Ribulose 5-phosphate (R01056, EC 5.3.1.6). Catalysed by ribose 5-phosphate isomerase B: FY030_03695.

Serine biosynthesis, glycerate-3P => serine (module M00020, complete in this genome)
(1) 3-Phospho-D-glycerate <=> 3-Phosphonooxypyruvate. 3-Phospho-D-glycerate + NAD+ <=> 3-Phosphonooxypyruvate + NADH + H+ (R01513, EC 1.1.1.95). Catalysed by D-3-phosphoglycerate dehydrogenase / 2-oxoglutarate reductase: FY030_09575, FY030_14490.
(2) 3-Phosphonooxypyruvate <=> O-Phospho-L-serine. O-Phospho-L-serine + 2-Oxoglutarate <=> 3-Phosphonooxypyruvate + L-Glutamate (R04173, EC 2.6.1.52). Catalysed by phosphoserine aminotransferase: serC (FY030_09570).
(3) O-Phospho-L-serine => L-Serine. O-Phospho-L-serine + H2O <=> L-Serine + Orthophosphate (R00582, EC 3.1.3.3). Catalysed by phosphoserine phosphatase: serB (FY030_09855).

Citrate cycle, first carbon oxidation, oxaloacetate => 2-oxoglutarate (module M00010, complete in this genome)
(1) Oxaloacetate + Acetyl-CoA => Citrate. Citrate + CoA <=> Acetyl-CoA + H2O + Oxaloacetate (R00351, EC 2.3.3.1). Catalysed by citrate synthase: FY030_03445, FY030_03450, FY030_11210.
(2) Citrate => Isocitrate. Citrate <=> cis-Aconitate + H2O (R01325, EC 4.2.1.3). Catalysed by aconitate hydratase A / 2-methylisocitrate dehydratase: FY030_06055. Then: Isocitrate <=> cis-Aconitate + H2O (R01900, EC 4.2.1.3). Catalysed by aconitate hydratase A / 2-methylisocitrate dehydratase: FY030_06055. Alternatively: Citrate <=> Isocitrate (R01324, EC 4.2.1.3). Catalysed by aconitate hydratase A / 2-methylisocitrate dehydratase: FY030_06055.
(3) Isocitrate => 2-Oxoglutarate. Isocitrate + NADP+ <=> Oxalosuccinate + NADPH + H+ (R01899, EC 1.1.1.42). Catalysed by isocitrate dehydrogenase: FY030_11615. Then: Oxalosuccinate <=> 2-Oxoglutarate + CO2 (R00268, EC 1.1.1.42). Catalysed by isocitrate dehydrogenase: FY030_11615. Alternatively: Isocitrate + NADP+ <=> 2-Oxoglutarate + CO2 + NADPH + H+ (R00267, EC 1.1.1.42). Catalysed by isocitrate dehydrogenase: FY030_11615.

Proline biosynthesis, glutamate => proline (module M00015, complete in this genome)
(1) L-Glutamate => L-Glutamyl 5-phosphate. ATP + L-Glutamate <=> ADP + L-Glutamyl 5-phosphate (R00239, EC 2.7.2.11). Catalysed by glutamate 5-kinase: FY030_09540.
(2) L-Glutamyl 5-phosphate => L-Glutamate 5-semialdehyde. L-Glutamate 5-semialdehyde + Orthophosphate + NADP+ <=> L-Glutamyl 5-phosphate + NADPH + H+ (R03313, EC 1.2.1.41). Catalysed by glutamate-5-semialdehyde dehydrogenase: FY030_09535.
(3) L-Glutamate 5-semialdehyde => (S)-1-Pyrroline-5-carboxylate. L-Glutamate 5-semialdehyde <=> (S)-1-Pyrroline-5-carboxylate + H2O (R03314). Non-enzymatic.
(4) (S)-1-Pyrroline-5-carboxylate => L-Proline. L-Proline + NADP+ <=> (S)-1-Pyrroline-5-carboxylate + NADPH + H+ (R01251, EC 1.5.1.2). Catalysed by pyrroline-5-carboxylate reductase: FY030_01885.

Arginine biosynthesis, ornithine => arginine (module M00844, complete in this genome)
(1) Carbamoyl phosphate + L-Ornithine => L-Citrulline. Carbamoyl phosphate + L-Ornithine <=> Orthophosphate + L-Citrulline (R01398, EC 2.1.3.3). Catalysed by ornithine carbamoyltransferase: argF (FY030_02310).
(2) L-Citrulline + L-Aspartate => N-(L-Arginino)succinate. ATP + L-Citrulline + L-Aspartate <=> AMP + Diphosphate + N-(L-Arginino)succinate (R01954, EC 6.3.4.5). Catalysed by argininosuccinate synthase: argG (FY030_12050).
(3) N-(L-Arginino)succinate => L-Arginine + Fumarate. N-(L-Arginino)succinate <=> Fumarate + L-Arginine (R01086, EC 4.3.2.1). Catalysed by argininosuccinate lyase: argH (FY030_08945).

Cysteine biosynthesis, serine => cysteine (module M00021, complete in this genome)
(1) L-Serine => O-Acetyl-L-serine. L-Serine + Acetyl-CoA <=> O-Acetyl-L-serine + CoA (R00586, EC 2.3.1.30). Catalysed by serine O-acetyltransferase: cysE (FY030_13940).
(2) O-Acetyl-L-serine + Hydrogen sulfide => L-Cysteine. O-Acetyl-L-serine + Hydrogen sulfide <=> L-Cysteine + Acetate (R00897, EC 2.5.1.47). Catalysed by cysteine synthase: cysK (FY030_13945).

Lysine biosynthesis, succinyl-DAP pathway, aspartate => lysine (module M00016, partly present)
(1) L-Aspartate => 4-Phospho-L-aspartate. ATP + L-Aspartate <=> ADP + 4-Phospho-L-aspartate (R00480, EC 2.7.2.4). Catalysed by aspartate kinase: FY030_10480.
(2) 4-Phospho-L-aspartate => L-Aspartate 4-semialdehyde. L-Aspartate 4-semialdehyde + Orthophosphate + NADP+ <=> 4-Phospho-L-aspartate + NADPH + H+ (R02291, EC 1.2.1.11). Catalysed by aspartate-semialdehyde dehydrogenase: FY030_10485.
(3) L-Aspartate 4-semialdehyde => (2S,4S)-4-Hydroxy-2,3,4,5-tetrahydrodipicolinate. L-Aspartate 4-semialdehyde + Pyruvate <=> (2S,4S)-4-Hydroxy-2,3,4,5-tetrahydrodipicolinate + H2O (R10147, EC 4.3.3.7). Catalysed by 4-hydroxy-tetrahydrodipicolinate synthase: dapA (FY030_14750).
(4) (2S,4S)-4-Hydroxy-2,3,4,5-tetrahydrodipicolinate => 2,3,4,5-Tetrahydrodipicolinate. 2,3,4,5-Tetrahydrodipicolinate + NAD+ + H2O <=> (2S,4S)-4-Hydroxy-2,3,4,5-tetrahydrodipicolinate + NADH + H+ (R04198, EC 1.17.1.8). Catalysed by 4-hydroxy-tetrahydrodipicolinate reductase: FY030_14745. Alternatively: 2,3,4,5-Tetrahydrodipicolinate + NADP+ + H2O <=> (2S,4S)-4-Hydroxy-2,3,4,5-tetrahydrodipicolinate + NADPH + H+ (R04199, EC 1.17.1.8). Catalysed by 4-hydroxy-tetrahydrodipicolinate reductase: FY030_14745.
(5) 2,3,4,5-Tetrahydrodipicolinate => N-Succinyl-2-L-amino-6-oxoheptanedioate. Succinyl-CoA + 2,3,4,5-Tetrahydrodipicolinate + H2O <=> CoA + N-Succinyl-2-L-amino-6-oxoheptanedioate (R04365, EC 2.3.1.117). Catalysed by 2,3,4,5-tetrahydropyridine-2,6-dicarboxylate N-succinyltransferase: FY030_14755.
(6) N-Succinyl-2-L-amino-6-oxoheptanedioate => N-Succinyl-LL-2,6-diaminoheptanedioate. N-Succinyl-LL-2,6-diaminoheptanedioate + 2-Oxoglutarate <=> N-Succinyl-2-L-amino-6-oxoheptanedioate + L-Glutamate (R04475, EC 2.6.1.17). Catalysed by N-succinyldiaminopimelate aminotransferase: FY030_09800.
(7) N-Succinyl-LL-2,6-diaminoheptanedioate => LL-2,6-Diaminoheptanedioate. Reaction R02734. No gene is listed for this step.
(8) LL-2,6-Diaminoheptanedioate => meso-2,6-Diaminoheptanedioate. Reaction R02735. No gene is listed for this step.
(9) meso-2,6-Diaminoheptanedioate => L-Lysine. meso-2,6-Diaminoheptanedioate <=> L-Lysine + CO2 (R00451, EC 4.1.1.20). Catalysed by diaminopimelate decarboxylase: FY030_14765.

Methionine biosynthesis, aspartate => homoserine => methionine (module M00017, partly present)
(1) L-Aspartate => 4-Phospho-L-aspartate. Reaction R00480 (FY030_10480), as in step 1 of module M00016.
(2) 4-Phospho-L-aspartate => L-Aspartate 4-semialdehyde. Reaction R02291 (FY030_10485), as in step 2 of module M00016.
(3) L-Aspartate 4-semialdehyde => L-Homoserine. L-Homoserine + NAD+ <=> L-Aspartate 4-semialdehyde + NADH + H+ (R01773, EC 1.1.1.3). Catalysed by homoserine dehydrogenase: FY030_02955. Alternatively: L-Homoserine + NADP+ <=> L-Aspartate 4-semialdehyde + NADPH + H+ (R01775, EC 1.1.1.3). Catalysed by homoserine dehydrogenase: FY030_02955.
(4) L-Homoserine => O-Succinyl-L-homoserine. Succinyl-CoA + L-Homoserine <=> CoA + O-Succinyl-L-homoserine (R01777, EC 2.3.1.46). Catalysed by homoserine O-acetyltransferase/O-succinyltransferase: FY030_11280, FY030_13725.
(5) O-Succinyl-L-homoserine => L-Cystathionine. O-Succinyl-L-homoserine + L-Cysteine <=> L-Cystathionine + Succinate (R03260, EC 2.5.1.48). Catalysed by cystathionine gamma-synthase: FY030_15005.
(6) From the product of step 3: L-Homoserine => O-Phospho-L-homoserine. ATP + L-Homoserine <=> ADP + O-Phospho-L-homoserine (R01771, EC 2.7.1.39). Catalysed by homoserine kinase: FY030_03355.
(7) O-Phospho-L-homoserine => L-Cystathionine. Reaction R13363. No gene is listed for this step.
(8) L-Cystathionine => L-Homocysteine. L-Cystathionine + H2O <=> L-Homocysteine + Ammonia + Pyruvate (R01286, EC 4.4.1.13). Catalysed by cysteine-S-conjugate beta-lyase: FY030_15370.
(9) L-Homocysteine => L-Methionine. Reaction R00946 or R04405. No gene is listed for this step.

Shikimate pathway, phosphoenolpyruvate + erythrose-4P => chorismate (module M00022, partly present)
(1) Phosphoenolpyruvate + D-Erythrose 4-phosphate => 2-Dehydro-3-deoxy-D-arabino-heptonate 7-phosphate. Phosphoenolpyruvate + D-Erythrose 4-phosphate + H2O <=> 2-Dehydro-3-deoxy-D-arabino-heptonate 7-phosphate + Orthophosphate (R01826, EC 2.5.1.54). Catalysed by 3-deoxy-7-phosphoheptulonate synthase: FY030_05540.
(2) 2-Dehydro-3-deoxy-D-arabino-heptonate 7-phosphate => 3-Dehydroquinate. 2-Dehydro-3-deoxy-D-arabino-heptonate 7-phosphate <=> 3-Dehydroquinate + Orthophosphate (R03083, EC 4.2.3.4). Catalysed by 3-dehydroquinate synthase: FY030_08795.
(3) 3-Dehydroquinate => 3-Dehydroshikimate. 3-Dehydroquinate <=> 3-Dehydroshikimate + H2O (R03084, EC 4.2.1.10). Catalysed by 3-dehydroquinate dehydratase II: aroQ (FY030_05645).
(4) 3-Dehydroshikimate => Shikimate. Reaction R02413. No gene is listed for this step.
(5) Shikimate => Shikimate 3-phosphate. ATP + Shikimate <=> ADP + Shikimate 3-phosphate (R02412, EC 2.7.1.71). Catalysed by shikimate kinase: FY030_08800.
(6) Shikimate 3-phosphate => 5-O-(1-Carboxyvinyl)-3-phosphoshikimate. Phosphoenolpyruvate + Shikimate 3-phosphate <=> Orthophosphate + 5-O-(1-Carboxyvinyl)-3-phosphoshikimate (R03460, EC 2.5.1.19). Catalysed by 3-phosphoshikimate 1-carboxyvinyltransferase: FY030_10980.
(7) 5-O-(1-Carboxyvinyl)-3-phosphoshikimate => Chorismate. Reaction R01714. No gene is listed for this step.

Tryptophan biosynthesis, chorismate => tryptophan (module M00023, partly present)
(1) Chorismate => Anthranilate. Reaction R00985 or R00986. No gene is listed for this step.
(2) Anthranilate => N-(5-Phospho-D-ribosyl)anthranilate. N-(5-Phospho-D-ribosyl)anthranilate + Diphosphate <=> Anthranilate + 5-Phospho-alpha-D-ribose 1-diphosphate (R01073, EC 2.4.2.18). Catalysed by anthranilate phosphoribosyltransferase: trpD (FY030_05465).
(3) N-(5-Phospho-D-ribosyl)anthranilate <=> 1-(2-Carboxyphenylamino)-1-deoxy-D-ribulose 5-phosphate (R03509, EC 5.3.1.24). Catalysed by phosphoribosyl isomerase A: FY030_09020.
(4) 1-(2-Carboxyphenylamino)-1-deoxy-D-ribulose 5-phosphate => Indoleglycerol phosphate. 1-(2-Carboxyphenylamino)-1-deoxy-D-ribulose 5-phosphate <=> Indoleglycerol phosphate + CO2 + H2O (R03508, EC 4.1.1.48). Catalysed by indole-3-glycerol phosphate synthase: trpC (FY030_08635).
(5) Indoleglycerol phosphate => L-Tryptophan. L-Serine + Indoleglycerol phosphate <=> L-Tryptophan + D-Glyceraldehyde 3-phosphate + H2O (R02722, EC 4.2.1.20). Catalysed by tryptophan synthase alpha chain: FY030_08625; tryptophan synthase beta chain: trpB (FY030_08630).

Phenylalanine biosynthesis, chorismate => phenylpyruvate => phenylalanine (module M00024, partly present)
(1) Chorismate <=> Prephenate (R01715, EC 5.4.99.5). Catalysed by chorismate mutase / prephenate dehydrogenase: tyrA (FY030_03560).
(2) Prephenate => Phenylpyruvate. Prephenate <=> Phenylpyruvate + H2O + CO2 (R01373, EC 4.2.1.51). Catalysed by prephenate dehydratase: pheA (FY030_02850).
(3) Phenylpyruvate => L-Phenylalanine. L-Phenylalanine + 2-Oxoglutarate <=> Phenylpyruvate + L-Glutamate (R00694, EC 2.6.1.1, 2.6.1.9). Catalysed by aspartate aminotransferase: FY030_12045, FY030_13885; histidinol-phosphate aminotransferase: hisC.

Tyrosine biosynthesis, chorismate => HPP => tyrosine (module M00025, partly present)
(1) Chorismate => Prephenate. Reaction R01715 (tyrA), as in step 1 of module M00024.
(2) Prephenate => 3-(4-Hydroxyphenyl)pyruvate. Prephenate + NAD+ <=> 3-(4-Hydroxyphenyl)pyruvate + CO2 + NADH + H+ (R01728, EC 1.3.1.12). Catalysed by chorismate mutase / prephenate dehydrogenase: tyrA.
(3) 3-(4-Hydroxyphenyl)pyruvate => L-Tyrosine. L-Tyrosine + 2-Oxoglutarate <=> 3-(4-Hydroxyphenyl)pyruvate + L-Glutamate (R00734, EC 2.6.1.1, 2.6.1.9). Catalysed by aspartate aminotransferase: FY030_12045, FY030_13885; histidinol-phosphate aminotransferase: hisC.

Isoleucine biosynthesis, pyruvate => 2-oxobutanoate (module M00535, partly present)
(1) Pyruvate => (R)-2-Methylmalate. Reaction R07399. No gene is listed for this step.
(2) (R)-2-Methylmalate => 2-Methylmaleate. (R)-2-Methylmalate <=> 2-Methylmaleate + H2O (R03896, EC 4.2.1.35). Catalysed by 3-isopropylmalate/(R)-2-methylmalate dehydratase large subunit: leuC (FY030_02825); 3-isopropylmalate/(R)-2-methylmalate dehydratase small subunit: leuD (FY030_02820).
(3) 2-Methylmaleate => D-erythro-3-Methylmalate. 2-Methylmaleate + H2O <=> D-erythro-3-Methylmalate (R03898, EC 4.2.1.35). Catalysed by 3-isopropylmalate/(R)-2-methylmalate dehydratase large subunit: leuC; 3-isopropylmalate/(R)-2-methylmalate dehydratase small subunit: leuD.
(4) D-erythro-3-Methylmalate => 2-Oxobutanoate. 2-Oxobutanoate + CO2 + NADH + H+ <=> D-erythro-3-Methylmalate + NAD+ (R00994, EC 1.1.1.85). Catalysed by 3-isopropylmalate dehydrogenase: FY030_02830.

Formaldehyde assimilation, ribulose monophosphate pathway (module M00345, partly present)
(1) D-Ribulose 5-phosphate + Formaldehyde <=> D-arabino-Hex-3-ulose 6-phosphate. Reaction R05338. No gene is listed for this step.
(2) D-arabino-Hex-3-ulose 6-phosphate <=> D-Fructose 6-phosphate. Reaction R05339. No gene is listed for this step.
(3) D-Fructose 6-phosphate <=> D-Fructose 1,6-bisphosphate. ATP + D-Fructose 6-phosphate <=> ADP + D-Fructose 1,6-bisphosphate (R00756, EC 2.7.1.11). Catalysed by 6-phosphofructokinase 1: FY030_11780; ATP-dependent phosphofructokinase / diphosphate-dependent phosphofructokinase: FY030_15075, FY030_15835.
(4) D-Fructose 1,6-bisphosphate <=> D-Glyceraldehyde 3-phosphate. D-Fructose 1,6-bisphosphate <=> Glycerone phosphate + D-Glyceraldehyde 3-phosphate (R01068, EC 4.1.2.13). Catalysed by fructose-bisphosphate aldolase, class II: fbaA (FY030_01360).

Further reactions
L-Threonine => 2-Oxobutanoate. L-Threonine <=> 2-Oxobutanoate + Ammonia (R00996, EC 4.3.1.19). Catalysed by threonine dehydratase: ilvA (FY030_15080).
L-Methionine => S-Adenosyl-L-methionine. Orthophosphate + Diphosphate + S-Adenosyl-L-methionine <=> ATP + L-Methionine + H2O (R00177, EC 2.5.1.6). Catalysed by S-adenosylmethionine synthetase: FY030_08710.
S-Adenosyl-L-homocysteine => S-Ribosyl-L-homocysteine. S-Adenosyl-L-homocysteine + H2O <=> S-Ribosyl-L-homocysteine + Adenine (R00194, EC 3.2.2.9). Catalysed by adenosylhomocysteine nucleosidase: FY030_06230.
L-Arogenate => L-Phenylalanine. L-Arogenate <=> L-Phenylalanine + H2O + CO2 (R00691, EC 4.2.1.51). Catalysed by prephenate dehydratase: pheA.
D-Ribose 5-phosphate => 5-Phospho-alpha-D-ribose 1-diphosphate. ATP + D-Ribose 5-phosphate <=> AMP + 5-Phospho-alpha-D-ribose 1-diphosphate (R01049, EC 2.7.6.1). Catalysed by ribose-phosphate pyrophosphokinase: FY030_02460.
N6-(L-1,3-Dicarboxypropyl)-L-lysine => L-Lysine. N6-(L-1,3-Dicarboxypropyl)-L-lysine + NAD+ + H2O <=> L-Lysine + 2-Oxoglutarate + NADH + H+ (R00715, EC 1.5.1.7). Catalysed by saccharopine dehydrogenase (NAD+, L-lysine forming): FY030_15380.
alpha-Isopropylmalate => (2R,3S)-3-Isopropylmalate. (2R,3S)-3-Isopropylmalate <=> alpha-Isopropylmalate (R10170, EC 4.2.1.33). Catalysed by 3-isopropylmalate/(R)-2-methylmalate dehydratase large subunit: leuC; 3-isopropylmalate/(R)-2-methylmalate dehydratase small subunit: leuD.
(2R,3S)-3-Isopropylmalate => 4-Methyl-2-oxopentanoate. (2R,3S)-3-Isopropylmalate + NAD+ <=> 4-Methyl-2-oxopentanoate + CO2 + NADH + H+ (R10052, EC 1.1.1.85). Catalysed by 3-isopropylmalate dehydrogenase: FY030_02830.
L-Aspartate <=> Oxaloacetate. L-Aspartate + 2-Oxoglutarate <=> Oxaloacetate + L-Glutamate (R00355, EC 2.6.1.1). Catalysed by aspartate aminotransferase: FY030_12045, FY030_13885.
L-Glutamate => L-Glutamine. ATP + L-Glutamate + Ammonia <=> ADP + Orthophosphate + L-Glutamine (R00253, EC 6.3.1.2). Catalysed by glutamine synthetase: glnA (FY030_05320), FY030_09035.
L-Glutamine => L-Glutamate. 2 L-Glutamate + NADP+ <=> L-Glutamine + 2-Oxoglutarate + NADPH + H+ (R00114, EC 1.4.1.13). Catalysed by glutamate synthase (NADPH) large chain: gltB (FY030_08520); glutamate synthase (NADPH) small chain: FY030_08525.
L-Threonine <=> Glycine. L-Threonine <=> Glycine + Acetaldehyde (R00751, EC 4.1.2.48). Catalysed by threonine aldolase: FY030_05545.
Glycine <=> L-Serine. 5,10-Methylenetetrahydrofolate + Glycine + H2O <=> Tetrahydrofolate + L-Serine (R00945, EC 2.1.2.1). Catalysed by glycine hydroxymethyltransferase: FY030_02990.
L-Serine => Pyruvate. L-Serine <=> Pyruvate + Ammonia (R00220, EC 4.3.1.17, 4.3.1.19). Catalysed by L-serine dehydratase: FY030_01500; threonine dehydratase: ilvA.
2-Oxoglutarate <=> L-Glutamate. L-Alanine + 2-Oxoglutarate <=> Pyruvate + L-Glutamate (R00258, EC 2.6.1.2). Catalysed by alanine-synthesizing transaminase: FY030_10965.
(S)-1-Pyrroline-5-carboxylate => L-Proline. L-Proline + NAD+ <=> (S)-1-Pyrroline-5-carboxylate + NADH + H+ (R01248, EC 1.5.1.2). Catalysed by pyrroline-5-carboxylate reductase: FY030_01885.
O-Phospho-L-serine => L-Cysteine. O-Phospho-L-serine + Hydrogen sulfide <=> L-Cysteine + Orthophosphate (R07274, EC 2.5.1.47). Catalysed by cysteine synthase: cysK.
L-Histidinol => L-Histidine. L-Histidinol + 2 NAD+ + H2O <=> L-Histidine + 2 NADH + 2 H+ (R01158, EC 1.1.1.23). Catalysed by histidinol dehydrogenase: hisD.
L-Leucine <=> 4-Methyl-2-oxopentanoate. L-Leucine + 2-Oxoglutarate <=> 4-Methyl-2-oxopentanoate + L-Glutamate (R01090, EC 2.6.1.42). Catalysed by branched-chain amino acid aminotransferase: FY030_03270, FY030_07245.

Modules complete in this genome
Valine/isoleucine biosynthesis, pyruvate => valine / 2-oxobutanoate => isoleucine (M00019)
Serine biosynthesis, glycerate-3P => serine (M00020)
Cysteine biosynthesis, serine => cysteine (M00021)
Histidine biosynthesis, PRPP => histidine (M00026)
Citrate cycle, first carbon oxidation, oxaloacetate => 2-oxoglutarate (M00010)
Glycolysis, core module involving three-carbon compounds (M00002)
PRPP biosynthesis, ribose-5P => PRPP (M00005)
Pentose phosphate pathway, non-oxidative phase, fructose-6P => ribose-5P (M00007)
Proline biosynthesis, glutamate => proline (M00015)
Isoleucine biosynthesis, threonine => 2-oxobutanoate => isoleucine (M00570)
Arginine biosynthesis, ornithine => arginine (M00844)
